One subsystem of blankName (kaist-sbml/BtaSBML2964), a genome-scale metabolic model of Homo sapiens: 4054 reactions and 568 genes (part 14 of 19).

2896. Transport of Androsterone Sulfate
   androsterone sulfate [cytosol] <=> androsterone sulfate [extracellular]
   Evidence: PMID 20649839, 16317684

2897. Transport of 5, 12, 20-Trihete, Active Transport
   5,12,20-TriHETE [cytosol] + ATP [cytosol] + H2O [cytosol] => ADP [cytosol] + H+ [cytosol] + Pi [cytosol] + 5,12,20-TriHETE [extracellular]
   Evidence: PMID 7966417

2898. Transport of Leukotriene B5, Active Transport
   ATP [cytosol] + H2O [cytosol] + leukotriene B5 [cytosol] => ADP [cytosol] + H+ [cytosol] + Pi [cytosol] + leukotriene B5 [extracellular]
   Evidence: PMID 7966417

2899. Intracellular Transport of Cortisone
   cortisone [endoplasmic reticulum] <=> cortisone [cytosol]
   Evidence: PMID 20649839, 16317684

2900. Extracellular Transport of Cortisone
   cortisone [cytosol] <=> cortisone [extracellular]
   Evidence: PMID 20649839, 16317684

2901. Transport of Dodecanedioic Acid by FATP
   ATP [cytosol] + H2O [cytosol] + Dodecanedioic Acid [cytosol] => ADP [cytosol] + H+ [cytosol] + Pi [cytosol] + Dodecanedioic Acid [extracellular]
   Evidence: PMID 24653705, 9831619, 5555776, 23104810

2902. Transport of Dodecanedioic Acid by Diffusion
   Dodecanedioic Acid [cytosol] <=> Dodecanedioic Acid [extracellular]

2903. Transport of N-Formimidoyl-L-Glutamate
   N-formimino-L-glutamate [cytosol] <=> N-formimino-L-glutamate [extracellular]

2904. Transport of Galactitol
   galactitol [cytosol] <=> galactitol [extracellular]

2905. Transport of Glycerol-2-Phosphate
   2 H+ [cytosol] + Glycerol 2-Phosphate [cytosol] <=> 2 H+ [extracellular] + Glycerol 2-Phosphate [extracellular]

2906. Transport of Hexadecanediocacid by FATP
   ATP [cytosol] + H2O [cytosol] + Hexadecanediocacid [cytosol] => ADP [cytosol] + H+ [cytosol] + Pi [cytosol] + Hexadecanediocacid [extracellular]
   Evidence: PMID 24653705, 9831619, 5555776, 23104810

2907. Transport of Hexadecanediocacid by Diffusion
   Hexadecanediocacid [cytosol] <=> Hexadecanediocacid [extracellular]
   Evidence: PMID 10331655, 11478366

2908. Transport of Homogentisate
   homogentisate [cytosol] <=> homogentisate [extracellular]

2909. Transport of Homocitrulline
   Homocitrulline [cytosol] <=> Homocitrulline [extracellular]

2910. 3- (3-Hydroxyphenyl)Propionate Transport via Proton Symport, Reversible into Caco 2 Cells
   H+ [extracellular] + 3-(3-Hydroxy-Phenyl)Propionate [extracellular] <=> H+ [cytosol] + 3-(3-Hydroxy-Phenyl)Propionate [cytosol]
   Evidence: PMID 15479001, 12663291, 12739169

2911. Transport of Hexanoate, Peroxisome
   hexanoyl-CoA [peroxisome] <=> hexanoyl-CoA [cytosol]

2912. MAR00169
   hexanoyl-CoA [cytosol] <=> hexanoyl-CoA [mitochondria]
   Genes: DBI

2913. Transport of Hexanoate, Cytosol
   hexanoyl-CoA [cytosol] <=> hexanoyl-CoA [extracellular]

2914. Transport of W-Carboxy Leukotriene B4, Active Transport
   20-COOH-LTB4 [cytosol] + ATP [cytosol] + H2O [cytosol] => ADP [cytosol] + H+ [cytosol] + Pi [cytosol] + 20-COOH-LTB4 [extracellular]
   Evidence: PMID 7966417

2915. Transport of W-Hydroxyl Leukotriene B4, Intracellular Transport
   20-OH-LTB4 [endoplasmic reticulum] + ATP [endoplasmic reticulum] + H2O [endoplasmic reticulum] => 20-OH-LTB4 [cytosol] + ADP [endoplasmic reticulum] + H+ [endoplasmic reticulum] + Pi [endoplasmic reticulum]
   Evidence: PMID 7966417

2916. Transport of W-Hydroxyl Leukotriene B4, Active Transport
   20-OH-LTB4 [cytosol] + ATP [cytosol] + H2O [cytosol] => ADP [cytosol] + H+ [cytosol] + Pi [cytosol] + 20-OH-LTB4 [extracellular]
   Evidence: PMID 7966417

2917. Transport of L-Pipecolic Acid by Sodium Symport, Extracellular
   Na+ [cytosol] + L-pipecolate [cytosol] <=> Na+ [extracellular] + L-pipecolate [extracellular]
   Evidence: PMID 7464982

2918. Transport of L-Pipecolic Acid by Sodium Symport, Intracellular
   Na+ [cytosol] + L-pipecolate [cytosol] <=> L-pipecolate [peroxisome] + Na+ [peroxisome]
   Evidence: PMID 7464982

2919. Transport of Lathosterol, Energy Dependant
   ATP [cytosol] + H2O [cytosol] + lathosterol [cytosol] => ADP [cytosol] + H+ [cytosol] + Pi [cytosol] + lathosterol [extracellular]

2920. Transport of Lathosterol, Diffusion
   lathosterol [cytosol] <=> lathosterol [extracellular]

2921. Transport of (R)-Mevalonate
   (R)-mevalonate [cytosol] <=> (R)-mevalonate [extracellular]
   Evidence: PMID 3643925

2922. Transport of N- (Omega)-Hydroxyarginine, Diffusion
   N-(omega)-hydroxyarginine [cytosol] <=> N-(omega)-hydroxyarginine [extracellular]

2923. Transport of Phenylacetate by Diffusion
   phenylacetate [cytosol] <=> phenylacetate [extracellular]

2924. Transport of Erythro-5-Hydroxy-L-Lysinium, Diffusion
   L-hydroxylysine [cytosol] <=> L-hydroxylysine [extracellular]

2925. Transport of O-Phospho-L-Serine, Diffusion
   3-phosphoserine [cytosol] <=> 3-phosphoserine [extracellular]

2926. Transport of L-Saccharopinate, Intracellular
   saccharopine [cytosol] <=> saccharopine [mitochondria]

2927. Transport of L-Saccharopinate, Extracellular
   saccharopine [cytosol] <=> saccharopine [extracellular]

2928. Transport of Sebacic Acid by Diffusion
   Sebacicacid [cytosol] <=> Sebacicacid [extracellular]
   Evidence: PMID 20086080, 16829065, 19801636, 10446294

2929. Transport of Suberic Acid by Diffusion
   Suberic Acid [cytosol] <=> Suberic Acid [extracellular]
   Evidence: PMID 20086080, 16829065, 19801636, 10446294

2930. Transport of Cis-5, 8-Tetradecadienoic Acid, Active Transport
   ATP [cytosol] + H2O [cytosol] + Cia-5,8, Tetradecadienoic Acid [cytosol] => ADP [cytosol] + H+ [cytosol] + Pi [cytosol] + Cia-5,8, Tetradecadienoic Acid [extracellular]
   Evidence: PMID 24653705, 9831619, 5555776, 23104810

2931. Transport of Cis-5, 8-Tetradecadienoic Acid, Diffusion
   Cia-5,8, Tetradecadienoic Acid [cytosol] <=> Cia-5,8, Tetradecadienoic Acid [extracellular]

2932. Transport of L-Threonate by Active Transport
   ATP [cytosol] + H2O [cytosol] + threonate [cytosol] => ADP [cytosol] + H+ [cytosol] + Pi [cytosol] + threonate [extracellular]
   Evidence: PMID 10420182

2933. Transport of Thromboxane B2
   ATP [cytosol] + H2O [cytosol] + thromboxane B2 [cytosol] => ADP [cytosol] + H+ [cytosol] + Pi [cytosol] + thromboxane B2 [extracellular]
   Evidence: PMID 15070098

2934. Transport of Urocanate
   urocanate [cytosol] <=> urocanate [extracellular]

2935. Transport of W-Hydroxyl Arachidonic Acid, Intracellular
   10-HETE [endoplasmic reticulum] + ATP [endoplasmic reticulum] + H2O [endoplasmic reticulum] => 10-HETE [cytosol] + ADP [endoplasmic reticulum] + H+ [endoplasmic reticulum] + Pi [endoplasmic reticulum]
   Evidence: PMID 24653705, 9831619, 5555776, 23104810

2936. Transport of Acetyl Isoleucine, Intracellular
   Acetyl Isoleucine (Chemspider Id: 9964364) [mitochondria] <=> Acetyl Isoleucine (Chemspider Id: 9964364) [cytosol]

2937. Transport of Acetyl Isoleucine, Extracellular
   Acetyl Isoleucine (Chemspider Id: 9964364) [cytosol] <=> Acetyl Isoleucine (Chemspider Id: 9964364) [extracellular]

2938. Transport of Acetyl Leucine, Intracellular
   N-Acetylleucine [mitochondria] <=> N-Acetylleucine [cytosol]

2939. Transport of Acetyl Leucine, Extracellular
   N-Acetylleucine [cytosol] <=> N-Acetylleucine [extracellular]

2940. Transport of Acetyl Homoserine, Intracellular
   Acetylhomoserine [mitochondria] <=> Acetylhomoserine [cytosol]

2941. Transport of Acetyl Homoserine, Extracellular
   Acetylhomoserine [cytosol] <=> Acetylhomoserine [extracellular]

2942. Transport of Phenylacetylglycine, Extracellular
   Phenylacetylglycine_phacgly [cytosol] <=> Phenylacetylglycine_phacgly [extracellular]

2943. Transport of Estriol
   ATP [cytosol] + estriol [cytosol] + H2O [cytosol] => ADP [cytosol] + estriol [extracellular] + H+ [cytosol] + Pi [cytosol]
   Evidence: PMID 19489700

2944. Intracellular Transport of Lysophosphatidic Acid
   Lysophosphatidic Acid [peroxisome] <=> Lysophosphatidic Acid [cytosol]

2945. Indole Uptake into the Liver
   Indole [extracellular] => Indole [cytosol]
   Evidence: PMID 21343587

2946. P-Cresol Uptake into the Liver
   P-Cresol [extracellular] => P-Cresol [cytosol]
   Evidence: PMID 21343587

2947. Transport of Trehalose, Reversible
   trehalose [extracellular] <=> trehalose [cytosol]
   Evidence: PMID 12065209

2948. Transport of 16Alpha-Hydroxyestrone
   16alpha-hydroxyestrone [cytosol] <=> 16alpha-hydroxyestrone [extracellular]
   Evidence: PMID 24870542

2949. Transport of Maltotetraose, Reversible
   maltotetraose [extracellular] <=> maltotetraose [cytosol]
   Evidence: PMID 24870542

2950. Transport of 6,7-Dihydrobiopterin
   dihydrobiopterin [cytosol] <=> dihydrobiopterin [extracellular]
   Evidence: PMID 24870542

2951. Transport of AlaArgCys, Extracellular
   H+ [extracellular] + Alanyl-Arginyl-Cysteine [extracellular] <=> H+ [cytosol] + Alanyl-Arginyl-Cysteine [cytosol]
   Genes: SLC15A1 or SLC15A2 [LOC516421]

2952. Transport of AlaArgGly, Extracellular
   H+ [extracellular] + Alanyl-Arginyl-Glycine [extracellular] <=> H+ [cytosol] + Alanyl-Arginyl-Glycine [cytosol]
   Genes: SLC15A1 or SLC15A2 [LOC516421]

2953. Transport of AlaAsnLeu, Extracellular
   H+ [extracellular] + Alanyl-Asparaginyl-Leucine [extracellular] <=> H+ [cytosol] + Alanyl-Asparaginyl-Leucine [cytosol]
   Genes: SLC15A1 or SLC15A2 [LOC516421]

2954. Transport of AlaGlyLys, Extracellular
   H+ [extracellular] + Alanyl-Glycyl-Lysine [extracellular] <=> H+ [cytosol] + Alanyl-Glycyl-Lysine [cytosol]
   Genes: SLC15A1 or SLC15A2 [LOC516421]

2955. Transport of AlaHisAla, Extracellular
   H+ [extracellular] + Alanyl-Histidyl-Alanine [extracellular] <=> H+ [cytosol] + Alanyl-Histidyl-Alanine [cytosol]
   Genes: SLC15A1 or SLC15A2 [LOC516421]

2956. Transport of AlaLysThr, Extracellular
   H+ [extracellular] + Alanyl-Lysine-Threonine [extracellular] <=> H+ [cytosol] + Alanyl-Lysine-Threonine [cytosol]
   Genes: SLC15A1 or SLC15A2 [LOC516421]

2957. Transport of ArgAlaAla, Extracellular
   H+ [extracellular] + Arginyl-Alanyl-Alanine [extracellular] <=> H+ [cytosol] + Arginyl-Alanyl-Alanine [cytosol]
   Genes: SLC15A1 or SLC15A2 [LOC516421]

2958. Transport of ArgAlaPhe, Extracellular
   H+ [extracellular] + Arginyl-Alanine-Phenylalanine [extracellular] <=> H+ [cytosol] + Arginyl-Alanine-Phenylalanine [cytosol]
   Genes: SLC15A1 or SLC15A2 [LOC516421]

2959. Transport of ArgAlaThr, Extracellular
   H+ [extracellular] + Arginyl-Alanyl-Threonine [extracellular] <=> H+ [cytosol] + Arginyl-Alanyl-Threonine [cytosol]
   Genes: SLC15A1 or SLC15A2 [LOC516421]

2960. Transport of ArgArg, Extracellular
   H+ [extracellular] + Arginyl-Arginine [extracellular] <=> H+ [cytosol] + Arginyl-Arginine [cytosol]
   Genes: SLC15A1 or SLC15A2 [LOC516421]

2961. Transport of ArgArgLys, Extracellular
   H+ [extracellular] + Arginyl-Arginyl-Lysine [extracellular] <=> H+ [cytosol] + Arginyl-Arginyl-Lysine [cytosol]
   Genes: SLC15A1 or SLC15A2 [LOC516421]

2962. Transport of ArgArgMet, Extracellular
   H+ [extracellular] + Arginyl-Arginyl-Metheonine [extracellular] <=> H+ [cytosol] + Arginyl-Arginyl-Metheonine [cytosol]
   Genes: SLC15A1 or SLC15A2 [LOC516421]

2963. Transport of ArgCysGly, Extracellular
   H+ [extracellular] + Arginyl-Cystinyl-Glycine [extracellular] <=> H+ [cytosol] + Arginyl-Cystinyl-Glycine [cytosol]
   Genes: SLC15A1 or SLC15A2 [LOC516421]

2964. Transport of ArgCysSer, Extracellular
   H+ [extracellular] + Arginyl-Cystinyl-Serine [extracellular] <=> H+ [cytosol] + Arginyl-Cystinyl-Serine [cytosol]
   Genes: SLC15A1 or SLC15A2 [LOC516421]

2965. Transport of ArgGluGlu, Extracellular
   H+ [extracellular] + Arginyl-Glutamyl-Glutamate [extracellular] <=> H+ [cytosol] + Arginyl-Glutamyl-Glutamate [cytosol]
   Genes: SLC15A1 or SLC15A2 [LOC516421]

2966. Transport of ArgGluPro, Extracellular
   H+ [extracellular] + Arginyl-Glutamyl-Proline [extracellular] <=> H+ [cytosol] + Arginyl-Glutamyl-Proline [cytosol]
   Genes: SLC15A1 or SLC15A2 [LOC516421]

2967. Transport of ArgGlyGly, Extracellular
   H+ [extracellular] + Arginyl-Glycyl-Glycine [extracellular] <=> H+ [cytosol] + Arginyl-Glycyl-Glycine [cytosol]
   Genes: SLC15A1 or SLC15A2 [LOC516421]

2968. Transport of ArgHisThr, Extracellular
   H+ [extracellular] + Arginyl-Histidyl-Threonine [extracellular] <=> H+ [cytosol] + Arginyl-Histidyl-Threonine [cytosol]
   Genes: SLC15A1 or SLC15A2 [LOC516421]

2969. Transport of ArgLeuPhe, Extracellular
   H+ [extracellular] + Arginyl-Leucyl-Phenylalanine [extracellular] <=> H+ [cytosol] + Arginyl-Leucyl-Phenylalanine [cytosol]
   Genes: SLC15A1 or SLC15A2 [LOC516421]

2970. Transport of ArgLysAsp, Extracellular
   H+ [extracellular] + Arginyl-Lysyl-Aspartate [extracellular] <=> H+ [cytosol] + Arginyl-Lysyl-Aspartate [cytosol]
   Genes: SLC15A1 or SLC15A2 [LOC516421]

2971. Transport of ArgPheArg, Extracellular
   H+ [extracellular] + Arginyl-Phenylalanine-Arginine [extracellular] <=> H+ [cytosol] + Arginyl-Phenylalanine-Arginine [cytosol]
   Genes: SLC15A1 or SLC15A2 [LOC516421]

2972. Transport of ArgProMet, Extracellular
   H+ [extracellular] + Arginyl-Prolyl-Methionine [extracellular] <=> H+ [cytosol] + Arginyl-Prolyl-Methionine [cytosol]
   Genes: SLC15A1 or SLC15A2 [LOC516421]

2973. Transport of ArgProThr, Extracellular
   H+ [extracellular] + Arginyl-Prolyl-Threonine [extracellular] <=> H+ [cytosol] + Arginyl-Prolyl-Threonine [cytosol]
   Genes: SLC15A1 or SLC15A2 [LOC516421]

2974. Transport of ArgSerSer, Extracellular
   H+ [extracellular] + Arginyl-Seryl-Serine [extracellular] <=> H+ [cytosol] + Arginyl-Seryl-Serine [cytosol]
   Genes: SLC15A1 or SLC15A2 [LOC516421]

2975. Transport of ArgtyrVal, Extracellular
   H+ [extracellular] + Argtyrval [extracellular] <=> H+ [cytosol] + Argtyrval [cytosol]
   Genes: SLC15A1 or SLC15A2 [LOC516421]

2976. Transport of ArgValCys, Extracellular
   H+ [extracellular] + Arginyl-Valyl-Cysteine [extracellular] <=> H+ [cytosol] + Arginyl-Valyl-Cysteine [cytosol]
   Genes: SLC15A1 or SLC15A2 [LOC516421]

2977. Transport of ArgValTrp, Extracellular
   H+ [extracellular] + Arginyl-Valyl-Tryptophan [extracellular] <=> H+ [cytosol] + Arginyl-Valyl-Tryptophan [cytosol]
   Genes: SLC15A1 or SLC15A2 [LOC516421]

2978. Transport of AsnAsnArg, Extracellular
   H+ [extracellular] + Asparaginyl-Asparaginyl-Arginine [extracellular] <=> H+ [cytosol] + Asparaginyl-Asparaginyl-Arginine [cytosol]
   Genes: SLC15A1 or SLC15A2 [LOC516421]

2979. Transport of AsnCysCys, Extracellular
   H+ [extracellular] + Asparaginyl-Cysteinyl-Cysteine [extracellular] <=> H+ [cytosol] + Asparaginyl-Cysteinyl-Cysteine [cytosol]
   Genes: SLC15A1 or SLC15A2 [LOC516421]

2980. Transport of AsnMetPro, Extracellular
   H+ [extracellular] + Asparaginyl-Methionyl-Proline [extracellular] <=> H+ [cytosol] + Asparaginyl-Methionyl-Proline [cytosol]
   Genes: SLC15A1 or SLC15A2 [LOC516421]

2981. Transport of AsnPheAsp, Extracellular
   H+ [extracellular] + Asparaginyl-Phenylalanyl-Aspartate [extracellular] <=> H+ [cytosol] + Asparaginyl-Phenylalanyl-Aspartate [cytosol]
   Genes: SLC15A1 or SLC15A2 [LOC516421]

2982. Transport of AsnPheCys, Extracellular
   H+ [extracellular] + Asparaginyl-Phenylalanyl-Cysteine [extracellular] <=> H+ [cytosol] + Asparaginyl-Phenylalanyl-Cysteine [cytosol]
   Genes: SLC15A1 or SLC15A2 [LOC516421]

2983. Transport of AsntyrGly, Extracellular
   H+ [extracellular] + Asparaginyl-Tyrosyl-Glycine [extracellular] <=> H+ [cytosol] + Asparaginyl-Tyrosyl-Glycine [cytosol]
   Genes: SLC15A1 or SLC15A2 [LOC516421]

2984. Transport of AsntyrPhe, Extracellular
   H+ [extracellular] + Asparaginyl-Tyrosyl-Phenylalanine [extracellular] <=> H+ [cytosol] + Asparaginyl-Tyrosyl-Phenylalanine [cytosol]
   Genes: SLC15A1 or SLC15A2 [LOC516421]

2985. Transport of AsntyrThr, Extracellular
   H+ [extracellular] + Asparaginyl-Tyrosyl-Threonine [extracellular] <=> H+ [cytosol] + Asparaginyl-Tyrosyl-Threonine [cytosol]
   Genes: SLC15A1 or SLC15A2 [LOC516421]

2986. Transport of AspAlaArg, Extracellular
   H+ [extracellular] + Asparaginyl-Alanyl-Arginine [extracellular] <=> H+ [cytosol] + Asparaginyl-Alanyl-Arginine [cytosol]
   Genes: SLC15A1 or SLC15A2 [LOC516421]

2987. Transport of AspAsnGlu, Extracellular
   H+ [extracellular] + Aspartyl-Asparaginyl-Glutamate [extracellular] <=> H+ [cytosol] + Aspartyl-Asparaginyl-Glutamate [cytosol]
   Genes: SLC15A1 or SLC15A2 [LOC516421]

2988. Transport of AspGlu, Extracellular
   H+ [extracellular] + Aspartyl-Glutamate [extracellular] <=> H+ [cytosol] + Aspartyl-Glutamate [cytosol]
   Genes: SLC15A1 or SLC15A2 [LOC516421]

2989. Transport of AspGluPro, Extracellular
   H+ [extracellular] + Aspartyl-Glutamyl-Proline [extracellular] <=> H+ [cytosol] + Aspartyl-Glutamyl-Proline [cytosol]
   Genes: SLC15A1 or SLC15A2 [LOC516421]

2990. Transport of AspGluTrp, Extracellular
   H+ [extracellular] + Aspartyl-Glutamyl-Tryptophan [extracellular] <=> H+ [cytosol] + Aspartyl-Glutamyl-Tryptophan [cytosol]
   Genes: SLC15A1 or SLC15A2 [LOC516421]

2991. Transport of AspHisCys, Extracellular
   H+ [extracellular] + Aspartyl-Histidyl-Cysteine [extracellular] <=> H+ [cytosol] + Aspartyl-Histidyl-Cysteine [cytosol]
   Genes: SLC15A1 or SLC15A2 [LOC516421]

2992. Transport of AspHisPro, Extracellular
   H+ [extracellular] + Aspartyl-Histidyl-Proline [extracellular] <=> H+ [cytosol] + Aspartyl-Histidyl-Proline [cytosol]
   Genes: SLC15A1 or SLC15A2 [LOC516421]

2993. Transport of AspLysGlu, Extracellular
   H+ [extracellular] + Aspartyl-Lysyl-Glutamate [extracellular] <=> H+ [cytosol] + Aspartyl-Lysyl-Glutamate [cytosol]
   Genes: SLC15A1 or SLC15A2 [LOC516421]

2994. Transport of AspLysHis, Extracellular
   H+ [extracellular] + Aspartyl-Lysyl-Histidine [extracellular] <=> H+ [cytosol] + Aspartyl-Lysyl-Histidine [cytosol]
   Genes: SLC15A1 or SLC15A2 [LOC516421]

2995. Transport of AspMetAsp, Extracellular
   H+ [extracellular] + Aspartyl-Methionyl-Aspartate [extracellular] <=> H+ [cytosol] + Aspartyl-Methionyl-Aspartate [cytosol]
   Genes: SLC15A1 or SLC15A2 [LOC516421]

2996. Transport of AspProLys, Extracellular
   H+ [extracellular] + Aspartyl-Prolyl-Lysine [extracellular] <=> H+ [cytosol] + Aspartyl-Prolyl-Lysine [cytosol]
   Genes: SLC15A1 or SLC15A2 [LOC516421]

2997. Transport of AspValAsn, Extracellular
   H+ [extracellular] + Aspartyl-Valyl-Asparagine [extracellular] <=> H+ [cytosol] + Aspartyl-Valyl-Asparagine [cytosol]
   Genes: SLC15A1 or SLC15A2 [LOC516421]

2998. Transport of CysAsnMet, Extracellular
   H+ [extracellular] + Cystyl-Asparaginyl-Methionine [extracellular] <=> H+ [cytosol] + Cystyl-Asparaginyl-Methionine [cytosol]
   Genes: SLC15A1 or SLC15A2 [LOC516421]

2999. Transport of CysAspPhe, Extracellular
   H+ [extracellular] + Cystyl-Aspartyl-Phenylalanine [extracellular] <=> H+ [cytosol] + Cystyl-Aspartyl-Phenylalanine [cytosol]
   Genes: SLC15A1 or SLC15A2 [LOC516421]

3000. Transport of CysCys, Extracellular
   H+ [extracellular] + Cystyl-Cysteine [extracellular] <=> H+ [cytosol] + Cystyl-Cysteine [cytosol]
   Genes: SLC15A1 or SLC15A2 [LOC516421]

3001. Transport of CysGlnMet, Extracellular
   H+ [extracellular] + Cystyl-Glutaminyl-Methionine [extracellular] <=> H+ [cytosol] + Cystyl-Glutaminyl-Methionine [cytosol]
   Genes: SLC15A1 or SLC15A2 [LOC516421]

3002. Transport of CysGluHis, Extracellular
   H+ [extracellular] + Cystyl-Glutamyl-Histidine [extracellular] <=> H+ [cytosol] + Cystyl-Glutamyl-Histidine [cytosol]
   Genes: SLC15A1 or SLC15A2 [LOC516421]

3003. Transport of CysGluTrp, Extracellular
   H+ [extracellular] + Cystyl-Glutamyl-Tryptophan [extracellular] <=> H+ [cytosol] + Cystyl-Glutamyl-Tryptophan [cytosol]
   Genes: SLC15A1 or SLC15A2 [LOC516421]

3004. Transport of CysLeuThr, Extracellular
   H+ [extracellular] + Cystyl-Leucyl-Threonine [extracellular] <=> H+ [cytosol] + Cystyl-Leucyl-Threonine [cytosol]
   Genes: SLC15A1 or SLC15A2 [LOC516421]

3005. Transport of CysSerMet, Extracellular
   H+ [extracellular] + Cystyl-Seryl-Methionine [extracellular] <=> H+ [cytosol] + Cystyl-Seryl-Methionine [cytosol]
   Genes: SLC15A1 or SLC15A2 [LOC516421]

3006. Transport of CystyrAsn, Extracellular
   H+ [extracellular] + Cystyl-Tyrosyl-Asparagine [extracellular] <=> H+ [cytosol] + Cystyl-Tyrosyl-Asparagine [cytosol]
   Genes: SLC15A1 or SLC15A2 [LOC516421]

3007. Transport of GlnAsnGln, Extracellular
   H+ [extracellular] + Glutaminyl-Asparaginyl-Glutamine [extracellular] <=> H+ [cytosol] + Glutaminyl-Asparaginyl-Glutamine [cytosol]
   Genes: SLC15A1 or SLC15A2 [LOC516421]

3008. Transport of GlnHisHis, Extracellular
   H+ [extracellular] + Glutaminyl-Histidyl-Histidine [extracellular] <=> H+ [cytosol] + Glutaminyl-Histidyl-Histidine [cytosol]
   Genes: SLC15A1 or SLC15A2 [LOC516421]

3009. Transport of GlnHisLys, Extracellular
   H+ [extracellular] + Glutaminyl-Histidyl-Lysine [extracellular] <=> H+ [cytosol] + Glutaminyl-Histidyl-Lysine [cytosol]
   Genes: SLC15A1 or SLC15A2 [LOC516421]

3010. Transport of GlnLysLys, Extracellular
   H+ [extracellular] + Glutaminyl-Lysyl-Lysine [extracellular] <=> H+ [cytosol] + Glutaminyl-Lysyl-Lysine [cytosol]
   Genes: SLC15A1 or SLC15A2 [LOC516421]

3011. Transport of GlnLysTrp, Extracellular
   H+ [extracellular] + Glutaminyl-Lysyl-Tryptophan [extracellular] <=> H+ [cytosol] + Glutaminyl-Lysyl-Tryptophan [cytosol]
   Genes: SLC15A1 or SLC15A2 [LOC516421]

3012. Transport of GlnProGlu, Extracellular
   H+ [extracellular] + Glutaminyl-Prolyl-Glutamate [extracellular] <=> H+ [cytosol] + Glutaminyl-Prolyl-Glutamate [cytosol]
   Genes: SLC15A1 or SLC15A2 [LOC516421]

3013. Transport of GlnTrpGlu, Extracellular
   H+ [extracellular] + Glutaminyl-Tryptophanyl-Glutamate [extracellular] <=> H+ [cytosol] + Glutaminyl-Tryptophanyl-Glutamate [cytosol]
   Genes: SLC15A1 or SLC15A2 [LOC516421]

3014. Transport of GlntyrLeu, Extracellular
   H+ [extracellular] + Glutaminyl-Tyrosyl-Leucine [extracellular] <=> H+ [cytosol] + Glutaminyl-Tyrosyl-Leucine [cytosol]
   Genes: SLC15A1 or SLC15A2 [LOC516421]

3015. Transport of GluArgLeu, Extracellular
   H+ [extracellular] + Glutaminyl-Arginyl-Leucine [extracellular] <=> H+ [cytosol] + Glutaminyl-Arginyl-Leucine [cytosol]
   Genes: SLC15A1 or SLC15A2 [LOC516421]

3016. Transport of GluAsnLeu, Extracellular
   H+ [extracellular] + Glutaminyl-Asparaginyl-Leucine [extracellular] <=> H+ [cytosol] + Glutaminyl-Asparaginyl-Leucine [cytosol]
   Genes: SLC15A1 or SLC15A2 [LOC516421]

3017. Transport of GluGlu, Extracellular
   H+ [extracellular] + Glutamyl-Glutamate [extracellular] <=> H+ [cytosol] + Glutamyl-Glutamate [cytosol]
   Genes: SLC15A1 or SLC15A2 [LOC516421]

3018. Transport of GluIleLys, Extracellular
   H+ [extracellular] + Glutamyl-Isoleucyl-Lysine [extracellular] <=> H+ [cytosol] + Glutamyl-Isoleucyl-Lysine [cytosol]
   Genes: SLC15A1 or SLC15A2 [LOC516421]

3019. Transport of GluLeu, Extracellular
   H+ [extracellular] + Glutamyl-Leucine [extracellular] <=> H+ [cytosol] + Glutamyl-Leucine [cytosol]
   Genes: SLC15A1 or SLC15A2 [LOC516421]

3020. Transport of GluMet, Extracellular
   H+ [extracellular] + Glutamyl-Methionine [extracellular] <=> H+ [cytosol] + Glutamyl-Methionine [cytosol]
   Genes: SLC15A1 or SLC15A2 [LOC516421]

3021. Transport of GluMetHis, Extracellular
   H+ [extracellular] + Glutamyl-Methioninyl-Histidine [extracellular] <=> H+ [cytosol] + Glutamyl-Methioninyl-Histidine [cytosol]
   Genes: SLC15A1 or SLC15A2 [LOC516421]

3022. Transport of GluThr, Extracellular
   H+ [extracellular] + Glutamyl-Threonine [extracellular] <=> H+ [cytosol] + Glutamyl-Threonine [cytosol]
   Genes: SLC15A1 or SLC15A2 [LOC516421]

3023. Transport of GluThrLys, Extracellular
   H+ [extracellular] + Glutamyl-Threonyl-Lysine [extracellular] <=> H+ [cytosol] + Glutamyl-Threonyl-Lysine [cytosol]
   Genes: SLC15A1 or SLC15A2 [LOC516421]

3024. Transport of GluTrpAla, Extracellular
   H+ [extracellular] + Glutamyl-Tryptophanyl-Alanine [extracellular] <=> H+ [cytosol] + Glutamyl-Tryptophanyl-Alanine [cytosol]
   Genes: SLC15A1 or SLC15A2 [LOC516421]

3025. Transport of GlyHisAsn, Extracellular
   H+ [extracellular] + Glycyl-Histidyl-Asparagine [extracellular] <=> H+ [cytosol] + Glycyl-Histidyl-Asparagine [cytosol]
   Genes: SLC15A1 or SLC15A2 [LOC516421]

3026. Transport of GlyHisLys, Extracellular
   H+ [extracellular] + Glycyl-Histidyl-Lysine [extracellular] <=> H+ [cytosol] + Glycyl-Histidyl-Lysine [cytosol]
   Genes: SLC15A1 or SLC15A2 [LOC516421]

3027. Transport of GlyLysCys, Extracellular
   H+ [extracellular] + Glycyl-Lysyl-Cysteine [extracellular] <=> H+ [cytosol] + Glycyl-Lysyl-Cysteine [cytosol]
   Genes: SLC15A1 or SLC15A2 [LOC516421]

3028. Transport of GlyLysPhe, Extracellular
   H+ [extracellular] + Glycyl-Lysyl-Phenylalanine [extracellular] <=> H+ [cytosol] + Glycyl-Lysyl-Phenylalanine [cytosol]
   Genes: SLC15A1 or SLC15A2 [LOC516421]

3029. Transport of GlytyrLys, Extracellular
   H+ [extracellular] + Glycyl-Tyrosyl-Lysine [extracellular] <=> H+ [cytosol] + Glycyl-Tyrosyl-Lysine [cytosol]
   Genes: SLC15A1 or SLC15A2 [LOC516421]

3030. Transport of GlyValHis, Extracellular
   H+ [extracellular] + Glycyl-Valyl-Histidine [extracellular] <=> H+ [cytosol] + Glycyl-Valyl-Histidine [cytosol]
   Genes: SLC15A1 or SLC15A2 [LOC516421]

3031. Transport of HisArgCys, Extracellular
   H+ [extracellular] + Histidyl-Arginyl-Cysteine [extracellular] <=> H+ [cytosol] + Histidyl-Arginyl-Cysteine [cytosol]
   Genes: SLC15A1 or SLC15A2 [LOC516421]

3032. Transport of HisArgSer, Extracellular
   H+ [extracellular] + Histidyl-Arginyl-Serine [extracellular] <=> H+ [cytosol] + Histidyl-Arginyl-Serine [cytosol]
   Genes: SLC15A1 or SLC15A2 [LOC516421]

3033. Transport of HisAsp, Extracellular
   H+ [extracellular] + Histidyl-Aspartate [extracellular] <=> H+ [cytosol] + Histidyl-Aspartate [cytosol]
   Genes: SLC15A1 or SLC15A2 [LOC516421]

3034. Transport of HisCysCys, Extracellular
   H+ [extracellular] + Histidyl-Cystyl-Cysteine [extracellular] <=> H+ [cytosol] + Histidyl-Cystyl-Cysteine [cytosol]
   Genes: SLC15A1 or SLC15A2 [LOC516421]

3035. Transport of HisGlnAla, Extracellular
   H+ [extracellular] + Histidyl-Glutaminyl-Alanine [extracellular] <=> H+ [cytosol] + Histidyl-Glutaminyl-Alanine [cytosol]
   Genes: SLC15A1 or SLC15A2 [LOC516421]

3036. Transport of HisGlu, Extracellular
   H+ [extracellular] + Histidyl-Glutamate [extracellular] <=> H+ [cytosol] + Histidyl-Glutamate [cytosol]
   Genes: SLC15A1 or SLC15A2 [LOC516421]

3037. Transport of HisGluGln, Extracellular
   H+ [extracellular] + Histidyl-Glutamyl-Glutamine [extracellular] <=> H+ [cytosol] + Histidyl-Glutamyl-Glutamine [cytosol]
   Genes: SLC15A1 or SLC15A2 [LOC516421]

3038. Transport of HisGlyLys, Extracellular
   H+ [extracellular] + Histidyl-Lysyl-Lysine [extracellular] <=> H+ [cytosol] + Histidyl-Lysyl-Lysine [cytosol]
   Genes: SLC15A1 or SLC15A2 [LOC516421]

3039. Transport of HisHisLys, Extracellular
   H+ [extracellular] + Histidyl-Histidyl-Lysine [extracellular] <=> H+ [cytosol] + Histidyl-Histidyl-Lysine [cytosol]
   Genes: SLC15A1 or SLC15A2 [LOC516421]

3040. Transport of HisLysAla, Extracellular
   H+ [extracellular] + Histidyl-Lysyl-Alanine [extracellular] <=> H+ [cytosol] + Histidyl-Lysyl-Alanine [cytosol]
   Genes: SLC15A1 or SLC15A2 [LOC516421]

3041. Transport of HisLysGlu, Extracellular
   H+ [extracellular] + Histidyl-Lysyl-Glutamate [extracellular] <=> H+ [cytosol] + Histidyl-Lysyl-Glutamate [cytosol]
   Genes: SLC15A1 or SLC15A2 [LOC516421]

3042. Transport of HisLysIle, Extracellular
   H+ [extracellular] + Histidyl-Lysyl-Isoleucine [extracellular] <=> H+ [cytosol] + Histidyl-Lysyl-Isoleucine [cytosol]
   Genes: SLC15A1 or SLC15A2 [LOC516421]

3043. Transport of HisLysThr, Extracellular
   H+ [extracellular] + Histidyl-Lysyl-Threonine [extracellular] <=> H+ [cytosol] + Histidyl-Lysyl-Threonine [cytosol]
   Genes: SLC15A1 or SLC15A2 [LOC516421]

3044. Transport of HisLysVal, Extracellular
   H+ [extracellular] + Histidyl-Lysyl-Valine [extracellular] <=> H+ [cytosol] + Histidyl-Lysyl-Valine [cytosol]
   Genes: SLC15A1 or SLC15A2 [LOC516421]

3045. Transport of HisMet, Extracellular
   H+ [extracellular] + Histidyl-Methionine [extracellular] <=> H+ [cytosol] + Histidyl-Methionine [cytosol]
   Genes: SLC15A1 or SLC15A2 [LOC516421]

3046. Transport of HisMetGln, Extracellular
   H+ [extracellular] + Histidyl-Methionyl-Glutamine [extracellular] <=> H+ [cytosol] + Histidyl-Methionyl-Glutamine [cytosol]
   Genes: SLC15A1 or SLC15A2 [LOC516421]

3047. Transport of HisPheArg, Extracellular
   H+ [extracellular] + Histidyl-Phenylalanyl-Arginine [extracellular] <=> H+ [cytosol] + Histidyl-Phenylalanyl-Arginine [cytosol]
   Genes: SLC15A1 or SLC15A2 [LOC516421]

3048. Transport of HisProLys, Extracellular
   H+ [extracellular] + Histidyl-Prolyl-Lysine [extracellular] <=> H+ [cytosol] + Histidyl-Prolyl-Lysine [cytosol]
   Genes: SLC15A1 or SLC15A2 [LOC516421]

3049. Transport of HisTrpHis, Extracellular
   H+ [extracellular] + Histidyl-Tryptophanyl-Histidine [extracellular] <=> H+ [cytosol] + Histidyl-Tryptophanyl-Histidine [cytosol]
   Genes: SLC15A1 or SLC15A2 [LOC516421]

3050. Transport of IleArgIle, Extracellular
   H+ [extracellular] + Isoleucyl-Arginyl-Isoleucine [extracellular] <=> H+ [cytosol] + Isoleucyl-Arginyl-Isoleucine [cytosol]
   Genes: SLC15A1 or SLC15A2 [LOC516421]

3051. Transport of IleAsnHis, Extracellular
   H+ [extracellular] + Isoleucyl-Asparaginyl-Histidine [extracellular] <=> H+ [cytosol] + Isoleucyl-Asparaginyl-Histidine [cytosol]
   Genes: SLC15A1 or SLC15A2 [LOC516421]

3052. Transport of IleAsp, Extracellular
   H+ [extracellular] + Isolecyl-Aspartate [extracellular] <=> H+ [cytosol] + Isolecyl-Aspartate [cytosol]
   Genes: SLC15A1 or SLC15A2 [LOC516421]

3053. Transport of IleGlnGlu, Extracellular
   H+ [extracellular] + Isolecyl-Glutaminyl-Glutamate [extracellular] <=> H+ [cytosol] + Isolecyl-Glutaminyl-Glutamate [cytosol]
   Genes: SLC15A1 or SLC15A2 [LOC516421]

3054. Transport of IleGlyArg, Extracellular
   H+ [extracellular] + Isolecyl-Glycyl-Arginine [extracellular] <=> H+ [cytosol] + Isolecyl-Glycyl-Arginine [cytosol]
   Genes: SLC15A1 or SLC15A2 [LOC516421]

3055. Transport of IleProLys, Extracellular
   H+ [extracellular] + Isolecyl-Prolyl-Lysine [extracellular] <=> H+ [cytosol] + Isolecyl-Prolyl-Lysine [cytosol]
   Genes: SLC15A1 or SLC15A2 [LOC516421]

3056. Transport of IleSerArg, Extracellular
   H+ [extracellular] + Isolecyl-Seryl-Arginine [extracellular] <=> H+ [cytosol] + Isolecyl-Seryl-Arginine [cytosol]
   Genes: SLC15A1 or SLC15A2 [LOC516421]

3057. Transport of IleTrptyr, Extracellular
   H+ [extracellular] + Isolecyl-Tryptophanyl-Tyrosine [extracellular] <=> H+ [cytosol] + Isolecyl-Tryptophanyl-Tyrosine [cytosol]
   Genes: SLC15A1 or SLC15A2 [LOC516421]

3058. Transport of LeuAlaArg, Extracellular
   H+ [extracellular] + Leucyl-Alanyl-Arginine [extracellular] <=> H+ [cytosol] + Leucyl-Alanyl-Arginine [cytosol]
   Genes: SLC15A1 or SLC15A2 [LOC516421]

3059. Transport of LeuAsnAsp, Extracellular
   H+ [extracellular] + Leucyl-Asparaginyl-Aspartate [extracellular] <=> H+ [cytosol] + Leucyl-Asparaginyl-Aspartate [cytosol]
   Genes: SLC15A1 or SLC15A2 [LOC516421]

3060. Transport of LeuAspLys, Extracellular
   H+ [extracellular] + Leucyl-Aspartyl-Lysine [extracellular] <=> H+ [cytosol] + Leucyl-Aspartyl-Lysine [cytosol]
   Genes: SLC15A1 or SLC15A2 [LOC516421]

3061. Transport of LeuLeuTrp, Extracellular
   H+ [extracellular] + Leucyl-Leucyl-Tryptophan [extracellular] <=> H+ [cytosol] + Leucyl-Leucyl-Tryptophan [cytosol]
   Genes: SLC15A1 or SLC15A2 [LOC516421]

3062. Transport of LeuPro, Extracellular
   H+ [extracellular] + Leucyl-Proline [extracellular] <=> H+ [cytosol] + Leucyl-Proline [cytosol]
   Genes: SLC15A1 or SLC15A2 [LOC516421]

3063. Transport of LeuProArg, Extracellular
   H+ [extracellular] + Leucyl-Prolyl-Arginine [extracellular] <=> H+ [cytosol] + Leucyl-Prolyl-Arginine [cytosol]
   Genes: SLC15A1 or SLC15A2 [LOC516421]

3064. Transport of LeuSerTrp, Extracellular
   H+ [extracellular] + Leucyl-Seryl-Tryptophan [extracellular] <=> H+ [cytosol] + Leucyl-Seryl-Tryptophan [cytosol]
   Genes: SLC15A1 or SLC15A2 [LOC516421]

3065. Transport of LeuTrp, Extracellular
   H+ [extracellular] + Leucyl-Tryptophan [extracellular] <=> H+ [cytosol] + Leucyl-Tryptophan [cytosol]
   Genes: SLC15A1 or SLC15A2 [LOC516421]

3066. Transport of LeuTrpArg, Extracellular
   H+ [extracellular] + Leucyl-Tryptophanyl-Arginine [extracellular] <=> H+ [cytosol] + Leucyl-Tryptophanyl-Arginine [cytosol]
   Genes: SLC15A1 or SLC15A2 [LOC516421]

3067. Transport of Leutyrtyr, Extracellular
   H+ [extracellular] + Leucyl-Tyrosyl-Tyrosine [extracellular] <=> H+ [cytosol] + Leucyl-Tyrosyl-Tyrosine [cytosol]
   Genes: SLC15A1 or SLC15A2 [LOC516421]

3068. Transport of LeuVal, Extracellular
   H+ [extracellular] + Leucyl-Valine [extracellular] <=> H+ [cytosol] + Leucyl-Valine [cytosol]
   Genes: SLC15A1 or SLC15A2 [LOC516421]

3069. Transport of LysArgLeu, Extracellular
   H+ [extracellular] + Lysyl-Arginyl-Leucine [extracellular] <=> H+ [cytosol] + Lysyl-Arginyl-Leucine [cytosol]
   Genes: SLC15A1 or SLC15A2 [LOC516421]

3070. Transport of LysCysHis, Extracellular
   H+ [extracellular] + Lysyl-Cysteinyl-Histidine [extracellular] <=> H+ [cytosol] + Lysyl-Cysteinyl-Histidine [cytosol]
   Genes: SLC15A1 or SLC15A2 [LOC516421]

3071. Transport of LysGlnPhe, Extracellular
   H+ [extracellular] + Lysyl-Glutaminyl-Phenylalanine [extracellular] <=> H+ [cytosol] + Lysyl-Glutaminyl-Phenylalanine [cytosol]
   Genes: SLC15A1 or SLC15A2 [LOC516421]

3072. Transport of LysGluGlu, Extracellular
   H+ [extracellular] + Lysyl-Glutamyl-Glutamate [extracellular] <=> H+ [cytosol] + Lysyl-Glutamyl-Glutamate [cytosol]
   Genes: SLC15A1 or SLC15A2 [LOC516421]

3073. Transport of LysLysLys, Extracellular
   H+ [extracellular] + Lysyl-Lysyl-Lysine [extracellular] <=> H+ [cytosol] + Lysyl-Lysyl-Lysine [cytosol]
   Genes: SLC15A1 or SLC15A2 [LOC516421]

3074. Transport of LysPheIle, Extracellular
   H+ [extracellular] + Lysyl-Phenylalanyl-Isoleucine [extracellular] <=> H+ [cytosol] + Lysyl-Phenylalanyl-Isoleucine [cytosol]
   Genes: SLC15A1 or SLC15A2 [LOC516421]

3075. Transport of LysTrpArg, Extracellular
   H+ [extracellular] + Lysyl-Tryptophanyl-Arginine [extracellular] <=> H+ [cytosol] + Lysyl-Tryptophanyl-Arginine [cytosol]
   Genes: SLC15A1 or SLC15A2 [LOC516421]

3076. Transport of LystyrIle, Extracellular
   H+ [extracellular] + Lysyl-Tyrosyl-Isoleucine [extracellular] <=> H+ [cytosol] + Lysyl-Tyrosyl-Isoleucine [cytosol]
   Genes: SLC15A1 or SLC15A2 [LOC516421]

3077. Transport of LysValPhe, Extracellular
   H+ [extracellular] + Lysyl-Valyl-Phenylalanine [extracellular] <=> H+ [cytosol] + Lysyl-Valyl-Phenylalanine [cytosol]
   Genes: SLC15A1 or SLC15A2 [LOC516421]

3078. Transport of LysValTrp, Extracellular
   H+ [extracellular] + Lysyl-Valyl-Tryptophan [extracellular] <=> H+ [cytosol] + Lysyl-Valyl-Tryptophan [cytosol]
   Genes: SLC15A1 or SLC15A2 [LOC516421]

3079. Transport of MetArgLeu, Extracellular
   H+ [extracellular] + Methionyl-Arginyl-Leucine [extracellular] <=> H+ [cytosol] + Methionyl-Arginyl-Leucine [cytosol]
   Genes: SLC15A1 or SLC15A2 [LOC516421]

3080. Transport of MetAsntyr, Extracellular
   H+ [extracellular] + Methionyl-Asparaginyl-Tyrosine [extracellular] <=> H+ [cytosol] + Methionyl-Asparaginyl-Tyrosine [cytosol]
   Genes: SLC15A1 or SLC15A2 [LOC516421]

3081. Transport of MetGlntyr, Extracellular
   H+ [extracellular] + Methionyl-Glutaminyl-Tyrosine [extracellular] <=> H+ [cytosol] + Methionyl-Glutaminyl-Tyrosine [cytosol]
   Genes: SLC15A1 or SLC15A2 [LOC516421]

3082. Transport of MetGlyArg, Extracellular
   H+ [extracellular] + Methionyl-Glycyl-Arginine [extracellular] <=> H+ [cytosol] + Methionyl-Glycyl-Arginine [cytosol]
   Genes: SLC15A1 or SLC15A2 [LOC516421]

3083. Transport of MetHisLys, Extracellular
   H+ [extracellular] + Methionyl-Histidyl-Lysine [extracellular] <=> H+ [cytosol] + Methionyl-Histidyl-Lysine [cytosol]
   Genes: SLC15A1 or SLC15A2 [LOC516421]

3084. Transport of MetMetIle, Extracellular
   H+ [extracellular] + Methionyl-Methionyl-Isoleucine [extracellular] <=> H+ [cytosol] + Methionyl-Methionyl-Isoleucine [cytosol]
   Genes: SLC15A1 or SLC15A2 [LOC516421]

3085. Transport of MetPheArg, Extracellular
   H+ [extracellular] + Methionyl-Phenylalanyl-Arginine [extracellular] <=> H+ [cytosol] + Methionyl-Phenylalanyl-Arginine [cytosol]
   Genes: SLC15A1 or SLC15A2 [LOC516421]

3086. Transport of MetTrpPhe, Extracellular
   H+ [extracellular] + Methionyl-Tryptophanyl-Phenylalanine [extracellular] <=> H+ [cytosol] + Methionyl-Tryptophanyl-Phenylalanine [cytosol]
   Genes: SLC15A1 or SLC15A2 [LOC516421]

Subsystem: Transport reactions